One subsystem of Mus musculus (SchroederLabWSU/ecMMU1868-TPS), a genome-scale metabolic model of Mus musculus: 8 reactions and 5 genes.

1. HMR 7255
   Dehydrodolichol Diphosphate, Human Liver Homolog + 10 H+ + 10 NADH + 0.915963 prot_standard → Dolichol Diphosphate, Human Liver Homolog + 10 NAD+  (cytoplasm)

2. Dolichyl-Diphosphate Phosphohydrolase
   0.1 Dolichol Diphosphate, Human Liver Homolog + H2O + 0.287598 prot_F6QGX7 → 0.1 Dolichyl Phosphate + H+ + Orthophosphate  (cytoplasm)
   Genes: Dolpp1

3. UDPglucose:Dolichyl-Phosphate Beta-D-Glucosyltransferase
   0.1 Dolichyl Phosphate [endoplasmic_reticulum] + 48.1746 prot_D6RCG2 [cytoplasm] + Uridine-5'-Diphosphate-Glucose [endoplasmic_reticulum] → 0.1 Dolichyl Beta-D-Glucosyl Phosphate, Human Liver Homolog [endoplasmic_reticulum] + Uridine Diphosphate [endoplasmic_reticulum]
   Genes: Alg5

4. Alpha-1, 6-Mannosyl-Glycoprotein 4-Beta-N-Acetylglucosaminyltransferase
   (GlcNAc)6 (Man)3 (Asn)1 [Golgi] + 9.22223 prot_Q9D306 [cytoplasm] + Uridine-5'-Diphosphate-N-Acetyl-Alpha-D-Glucosamine [Golgi] → (GlcNAc)7 (Man)3 (Asn)1 [Golgi] + H+ [Golgi] + Uridine Diphosphate [Golgi]
   Genes: Mgat4c

5. (2E, 6E)-Farnesyl Diphosphate Synthase
   Diphosphate + 57.5967 prot_A0A1Y7VJZ1 + Trans,Trans,Cis-Geranylgeranyl Diphosphate → Dimethylallyl Diphosphate + Farnesyl Diphosphate  (cytoplasm)
   Genes: Ggps1

6. (2E, 6E)-Farnesyl Diphosphate Synthase (reversible)
   Dimethylallyl Diphosphate + Farnesyl Diphosphate + 12.0629 prot_A0A1Y7VJZ1 → Diphosphate + Trans,Trans,Cis-Geranylgeranyl Diphosphate  (cytoplasm)
   Genes: Ggps1

7. (2E, 6E)-Farnesyl Diphosphate Synthase
   Diphosphate + 90.6863 prot_A0A0G2JDJ5 + Trans,Trans,Cis-Geranylgeranyl Diphosphate → Dimethylallyl Diphosphate + Farnesyl Diphosphate  (cytoplasm)
   Genes: Fdps

8. (2E, 6E)-Farnesyl Diphosphate Synthase (reversible)
   Dimethylallyl Diphosphate + Farnesyl Diphosphate + 14.5936 prot_A0A0G2JDJ5 → Diphosphate + Trans,Trans,Cis-Geranylgeranyl Diphosphate  (cytoplasm)
   Genes: Fdps

Subsystem: N-glycan metabolism